Pathway: C5-Branched dibasic acid metabolism - Leptolyngbya sp. O-77
KEGG pathway let00660
Organism: Leptolyngbya sp. O-77 (Prokaryotes > Bacteria > Cyanobacteriota > Leptolyngbya)
The steps and any description are KEGG's general ones. This genome's genes are matched to them by orthology.
Class: Metabolism > Carbohydrate metabolism

Isoleucine biosynthesis, pyruvate => 2-oxobutanoate (module M00535, partly present):
1. Pyruvate => (R)-2-Methylmalate. Reaction R07399. No gene is listed for this step.
2. (R)-2-Methylmalate <=> 2-Methylmaleate. (R)-2-Methylmalate <=> 2-Methylmaleate + H2O (R03896, EC 4.2.1.35). Catalysed by 3-isopropylmalate/(R)-2-methylmalate dehydratase large subunit: leuC (O77CONTIG1_03255); 3-isopropylmalate/(R)-2-methylmalate dehydratase small subunit: leuD1 (O77CONTIG1_03250).
3. 2-Methylmaleate <=> D-erythro-3-Methylmalate. 2-Methylmaleate + H2O <=> D-erythro-3-Methylmalate (R03898, EC 4.2.1.35). Catalysed by 3-isopropylmalate/(R)-2-methylmalate dehydratase large subunit: leuC; 3-isopropylmalate/(R)-2-methylmalate dehydratase small subunit: leuD1.
4. D-erythro-3-Methylmalate <=> 2-Oxobutanoate. 2-Oxobutanoate + CO2 + NADH + H+ <=> D-erythro-3-Methylmalate + NAD+ (R00994, EC 1.1.1.85). Catalysed by 3-isopropylmalate dehydrogenase: leuB_1 (O77CONTIG1_00754).

Further reactions:
- Pyruvate => (S)-2-Acetolactate. (S)-2-Acetolactate + CO2 <=> 2 Pyruvate (R00226, EC 2.2.1.6). Catalysed by acetolactate synthase I/II/III large subunit: alsS (O77CONTIG1_01450), ilvB_1 (O77CONTIG1_04517); acetolactate synthase I/III small subunit: ilvH (O77CONTIG1_01278).
- Itaconate <=> Itaconyl-CoA. ATP + Itaconate + CoA <=> ADP + Orthophosphate + Itaconyl-CoA (R02404, EC 6.2.1.5). Catalysed by succinyl-CoA synthetase alpha subunit: sucD (O77CONTIG1_02366); succinyl-CoA synthetase beta subunit: sucC (O77CONTIG1_02365).
